carve_gram_Btheta (inestm28/BioinformaticsDissertation2022): Histidine metabolism
Organism: an organism or community that the file does not name
15 reactions and 17 genes.
The model file names no subsystems; reactions are grouped by the subsystem or pathway that their identifiers have in BiGG, VMH, KEGG or MetaCyc, so a group may be only a fragment of its pathway.

reaction | equation | compartment | EC | gene rule | PMID
NFORGLUAH: N-Formyl-L-glutamate amidohydrolase | N-Formyl-L-glutamate + H2O -> Formate + L-Glutamate + H+ | cytosol | 3.5.1.68 | - | -
HSTPT: Histidinol-phosphate transaminase | L-Glutamate + 3-(Imidazol-4-yl)-2-oxopropyl phosphate -> 2-Oxoglutarate + L-Histidinol phosphate | cytosol | 2.6.1.9 | WP_008766231.1 | -
HISTP: Histidinol-phosphatase | H2O + L-Histidinol phosphate -> L-Histidinol + Phosphate | cytosol | 3.1.3.15 | WP_008764454.1 or WP_008766230.1 or WP_011107810.1 or WP_011108488.1 | -
HISTD: Histidinol dehydrogenase | H2O + L-Histidinol + 2 NAD+ -> 3 H+ + L-Histidine + 2 NADH | cytosol | 1.1.1.23 | WP_008766232.1 | -
HISDr: Histidase r | L-Histidine -> Ammonium + Urocanate | cytosol | 4.3.1.3 | WP_011108449.1 | -
URCN: Urocanase | H2O + Urocanate -> 4-Imidazolone-5-propanoate | cytosol | 4.2.1.49 | WP_008765435.1 | -
IZPN: Imidazolonepropionase | 4-Imidazolone-5-propanoate + H2O -> N-Formimidoyl-L-glutamate | cytosol | 3.5.2.7 | WP_011108451.1 | -
GluForTx: Formimidoyltransferase cyclodeaminase | N-Formimidoyl-L-glutamate + 5,6,7,8-Tetrahydrofolate -> 5-Formiminotetrahydrofolate + L-Glutamate | cytosol | 2.1.2.5, 4.3.1.4 | WP_008765436.1 | -
PRPPS: Phosphoribosylpyrophosphate synthetase | ATP + Alpha-D-Ribose 5-phosphate <-> AMP + H+ + 5-Phospho-alpha-D-ribose 1-diphosphate | cytosol | 2.7.6.1 | WP_008761422.1 | -
ATPPRT: ATP phosphoribosyltransferase | ATP + 5-Phospho-alpha-D-ribose 1-diphosphate -> Diphosphate + 1-(5-Phosphoribosyl)-ATP | cytosol | 2.4.2.17 | WP_008760516.1 | -
PRATPP: Phosphoribosyl-ATP pyrophosphatase | H2O + 1-(5-Phosphoribosyl)-ATP -> H+ + Diphosphate + 1-(5-Phosphoribosyl)-AMP | cytosol | 3.6.1.31 | WP_008762399.1 or WP_011109215.1 | -
PRAMPC: Phosphoribosyl-AMP cyclohydrolase | H2O + 1-(5-Phosphoribosyl)-AMP -> 1-(5-Phosphoribosyl)-5-[(5-phosphoribosylamino)methylideneamino]imidazole-4-carboxamide | cytosol | 3.5.4.19 | WP_008762399.1 | -
PRMICI: 1-(5-phosphoribosyl)-5-[(5-phosphoribosylamino)methylideneamino)imidazole-4-carboxamide isomerase | 1-(5-Phosphoribosyl)-5-[(5-phosphoribosylamino)methylideneamino]imidazole-4-carboxamide <-> 5-[(5-phospho-1-deoxyribulos-1-ylamino)methylideneamino]-1-(5-phosphoribosyl)imidazole-4-carboxamide | cytosol | 5.3.1.16 | WP_008764911.1 | -
IG3PS: Imidazole-glycerol-3-phosphate synthase | L-Glutamine + 5-[(5-phospho-1-deoxyribulos-1-ylamino)methylideneamino]-1-(5-phosphoribosyl)imidazole-4-carboxamide -> 5-Amino-1-(5-Phospho-D-ribosyl)imidazole-4-carboxamide + D-erythro-1-(Imidazol-4-yl)glycerol 3-phosphate + L-Glutamate + H+ | cytosol | 2.4.2.-, 4.1.3.- | WP_008762398.1 or WP_011107745.1 | -
IGPDH: Imidazoleglycerol-phosphate dehydratase | D-erythro-1-(Imidazol-4-yl)glycerol 3-phosphate -> H2O + 3-(Imidazol-4-yl)-2-oxopropyl phosphate | cytosol | 4.2.1.19 | WP_008766230.1 | -